One subsystem of AGORA2 Salmonella enterica subsp enterica serovar Enteritidis str 607308 9, a genome-scale metabolic model of Salmonella enterica subsp enterica serovar Enteritidis str 607308 9, version 2.01: 18 reactions and 7 genes.

1. Hydrolysis of L-alanyl-L-aspartate, EC 3.4.11.23
   L-alanyl-L-aspartate + H2O ⇌ L-alanine + L-aspartate  (cytosol)
   Genes: SEEE3089_RS26590 or SEEE3089_RS30950 or SEEE3089_RS25535 or SEEE3089_RS45975 or SEEE3089_RS40565 or SEEE3089_RS28100 or (SEEE3089_RS43045 or SEEE3089_RS40565)
   MetaNetX MNXR63966

2. Hydrolysis of L-alanyl-L-glutamine, EC 3.4.11.23
   L-alanyl-L-glutamine + H2O ⇌ L-alanine + L-glutamine  (cytosol)
   Genes: SEEE3089_RS26590 or SEEE3089_RS30950 or SEEE3089_RS25535 or SEEE3089_RS45975 or SEEE3089_RS40565 or SEEE3089_RS28100 or (SEEE3089_RS40565 or SEEE3089_RS43045)
   MetaNetX MNXR63967

3. Hydrolysis of L-alanyl-L-glutamate, EC 3.4.11.23
   L-alanyl-L-glutamate + H2O ⇌ L-alanine + L-glutamate  (cytosol)
   Genes: SEEE3089_RS26590 or SEEE3089_RS30950 or SEEE3089_RS25535 or SEEE3089_RS45975 or SEEE3089_RS40565 or SEEE3089_RS28100 or (SEEE3089_RS43045 or SEEE3089_RS40565)
   MetaNetX MNXR46338

4. Hydrolysis of L-alanylglycine, EC 3.4.11.23
   L-alanylglycine + H2O ⇌ L-alanine + Glycine  (cytosol)
   Genes: SEEE3089_RS26590 or SEEE3089_RS30950 or SEEE3089_RS25535 or SEEE3089_RS45975 or SEEE3089_RS40565 or SEEE3089_RS28100 or (SEEE3089_RS40565 or SEEE3089_RS43045)
   MetaNetX MNXR63968

5. Hydrolysis of L-alanyl-L-histidine, EC 3.4.11.23
   L-alanyl-L-histidine + H2O ⇌ L-alanine + L-histidine  (cytosol)
   Genes: SEEE3089_RS26590 or SEEE3089_RS30950 or SEEE3089_RS25535 or SEEE3089_RS45975 or SEEE3089_RS40565 or SEEE3089_RS28100 or (SEEE3089_RS40565 or SEEE3089_RS43045)
   MetaNetX MNXR63969

6. Hydrolysis of L-alanyl-L-leucine, EC 3.4.11.23
   L-alanyl-L-leucine + H2O ⇌ L-alanine + L-leucine  (cytosol)
   Genes: SEEE3089_RS26590 or SEEE3089_RS30950 or SEEE3089_RS25535 or SEEE3089_RS45975 or SEEE3089_RS40565 or SEEE3089_RS28100 or (SEEE3089_RS43045 or SEEE3089_RS40565)
   MetaNetX MNXR14387

7. Hydrolysis of L-alanyl-L-threonine, EC 3.4.11.23
   L-alanyl-L-threonine + H2O ⇌ L-alanine + L-threonine  (cytosol)
   Genes: SEEE3089_RS26590 or SEEE3089_RS30950 or SEEE3089_RS25535 or SEEE3089_RS45975 or SEEE3089_RS40565 or SEEE3089_RS28100 or (SEEE3089_RS43045 or SEEE3089_RS40565)
   MetaNetX MNXR80879

8. Hydrolysis of L-methionyl-L-alanine, EC 3.4.11.23
   H2O + L-methionyl-L-alanine ⇌ L-alanine + L-methionine  (cytosol)
   Genes: SEEE3089_RS26590 or SEEE3089_RS30950 or SEEE3089_RS25535 or SEEE3089_RS45975 or SEEE3089_RS40565 or SEEE3089_RS28100 or (SEEE3089_RS40565 or SEEE3089_RS43045)
   MetaNetX MNXR80876

9. Hydrolysis of Glycyl-L-methionine, EC 3.4.11.23
   Glycyl-L-methionine + H2O ⇌ Glycine + L-methionine  (cytosol)
   Genes: SEEE3089_RS26590 or SEEE3089_RS30950 or SEEE3089_RS25535 or SEEE3089_RS45975 or SEEE3089_RS40565 or SEEE3089_RS28100 or (SEEE3089_RS43045 or SEEE3089_RS40565)
   MetaNetX MNXR63965

10. Hydrolysis of Glycyl-L-asparagine, EC 3.4.11.23
   Glycyl-L-asparagine + H2O ⇌ L-asparagine + Glycine  (cytosol)
   Genes: SEEE3089_RS26590 or SEEE3089_RS30950 or SEEE3089_RS25535 or SEEE3089_RS45975 or SEEE3089_RS40565 or SEEE3089_RS28100 or (SEEE3089_RS40565 or SEEE3089_RS43045)
   MetaNetX MNXR63971

11. Hydrolysis of Glycyl-L-aspartate, EC 3.4.11.23
   Glycyl-L-aspartate + H2O ⇌ L-aspartate + Glycine  (cytosol)
   Genes: SEEE3089_RS26590 or SEEE3089_RS30950 or SEEE3089_RS25535 or SEEE3089_RS45975 or SEEE3089_RS40565 or SEEE3089_RS28100 or (SEEE3089_RS43045 or SEEE3089_RS40565)
   MetaNetX MNXR63975

12. Hydrolysis of Glycyl-L-glutamine, EC 3.4.11.23
   Glycyl-L-glutamine + H2O ⇌ L-glutamine + Glycine  (cytosol)
   Genes: SEEE3089_RS26590 or SEEE3089_RS30950 or SEEE3089_RS25535 or SEEE3089_RS45975 or SEEE3089_RS40565 or SEEE3089_RS28100 or (SEEE3089_RS40565 or SEEE3089_RS43045)
   MetaNetX MNXR63972

13. Hydrolysis of Glycyl-L-glutamate, EC 3.4.11.23
   Glycyl-L-glutamate + H2O ⇌ L-glutamate + Glycine  (cytosol)
   Genes: SEEE3089_RS26590 or SEEE3089_RS30950 or SEEE3089_RS25535 or SEEE3089_RS45975 or SEEE3089_RS40565 or SEEE3089_RS28100 or (SEEE3089_RS40565 or SEEE3089_RS43045)
   MetaNetX MNXR63973

14. Hydrolysis of Glycylleucine, EC 3.4.11.2
   Glycylleucine + H2O ⇌ Glycine + L-leucine  (cytosol)
   Genes: SEEE3089_RS26590 or SEEE3089_RS30950 or SEEE3089_RS25535 or SEEE3089_RS45975 or SEEE3089_RS40565 or SEEE3089_RS28100 or (SEEE3089_RS40565 or SEEE3089_RS43045)
   MetaNetX MNXR100349

15. Hydrolysis of Glycylphenylalanine, EC 3.4.11.2
   Glycylphenylalanine + H2O ⇌ Glycine + L-phenylalanine  (cytosol)
   Genes: SEEE3089_RS26590 or SEEE3089_RS30950 or SEEE3089_RS25535 or SEEE3089_RS45975 or SEEE3089_RS40565 or SEEE3089_RS28100 or (SEEE3089_RS43045 or SEEE3089_RS40565)
   MetaNetX MNXR100357

16. Hydrolysis of Prolylglycine, EC 3.4.13.18
   Glycylproline + H2O ⇌ Glycine + L-proline  (cytosol)
   Genes: SEEE3089_RS26590 or SEEE3089_RS30950 or SEEE3089_RS25535 or SEEE3089_RS45975 or SEEE3089_RS40565 or SEEE3089_RS28100 or (SEEE3089_RS43045 or SEEE3089_RS40565)
   MetaNetX MNXR100360

17. Hydrolysis of Glycyl-L-tyrosine, EC 3.4.11.23
   Glycyl-L-tyrosine + H2O ⇌ Glycine + L-tyrosine  (cytosol)
   Genes: SEEE3089_RS26590 or SEEE3089_RS30950 or SEEE3089_RS25535 or SEEE3089_RS45975 or SEEE3089_RS40565 or SEEE3089_RS28100 or (SEEE3089_RS43045 or SEEE3089_RS40565)
   MetaNetX MNXR29607

18. Gly-Cys aminopeptidase
   Gly-Cys + H2O → L-cysteine + Glycine  (cytosol)
   Genes: SEEE3089_RS26590 or SEEE3089_RS30950 or SEEE3089_RS25535 or SEEE3089_RS45975 or SEEE3089_RS40565 or SEEE3089_RS28100 or (SEEE3089_RS40565 or SEEE3089_RS43045)
   MetaNetX MNXR29604

Genes: SEEE3089_RS26590, SEEE3089_RS30950, SEEE3089_RS25535, SEEE3089_RS45975, SEEE3089_RS40565, SEEE3089_RS28100, SEEE3089_RS43045

Subsystem: Peptide metabolism